Pyruvate metabolism in Escherichia coli MS 196 1
Subsystem of AGORA2 Escherichia coli MS 196 1, a genome-scale metabolic model of Escherichia coli MS 196 1, version 2.01. It holds 33 reactions and 64 genes.

reaction | equation | compartment | EC | gene rule | PMID
2HAGH: S-(2-Hydroxyacyl)glutathione hydrolase | H2O + S-(2-Hydroxyacyl)glutathione <=> 2-Hydroxy carboxylate + Reduced glutathione | cytosol | - | WP_000295815.1 | -
LGTHL: Lactoylglutathione Lyase | Reduced glutathione + methylglyoxal => (R)-S-lactoylglutathionate(1-) | cytosol | 4.4.1.5 | HMPREF9551_RS08585 or WP_001237796.1 | -
GLYOX: Hydroxyacylglutathione Hydrolase | H2O + (R)-S-lactoylglutathionate(1-) => Reduced glutathione + H+ + D-lactate | cytosol | 3.1.2.6 | (HMPREF9551_RS01315 or WP_001052715.1) or WP_000295815.1 | -
D_LACD: D-Lactate dehydrogenase irreversible | 2 Ferricytochrome c + D-lactate => 2 Ferrocytochrome C + 2 H+ + Pyruvate | cytosol | 1.1.2.4, 1.1.2.5 | HMPREF9551_RS01895 or HMPREF9551_RS21670 | -
HOHPL: 4-hydroxy-2-oxohexanoate pyruvate-lyase (propanal-forming) | Propanal + Pyruvate <=> 4-Hydroxy-2-oxohexanoate | cytosol | - | HMPREF9551_RS19325 or WP_001013499.1 | -
LDH_D: D-Lactate Dehydrogenase | D-lactate + NAD+ <=> H+ + NADH + Pyruvate | cytosol | 1.1.1.28 | (HMPREF9551_RS01895 or HMPREF9551_RS21670) or (HMPREF9551_RS01895 or HMPREF9551_RS21670) | -
PFL: pyruvate formate lyase | CoA + Pyruvate => Acetyl-CoA + Formate | cytosol | 2.3.1.54 | (HMPREF9551_RS12995 or HMPREF9551_RS14425 or HMPREF9551_RS29700 or HMPREF9551_RS09770) or (HMPREF9551_RS0125070 or HMPREF9551_RS09765 or HMPREF9551_RS14420) | -
ACALD: acetaldehyde dehydrogenase (acetylating) | Acetaldehyde + CoA + NAD+ <=> Acetyl-CoA + H+ + NADH | cytosol | 1.2.1.10 | WP_000044314.1 or HMPREF9551_RS14970 or HMPREF9551_RS06720 | -
ACCOACL: Acetyl-CoA:carbon-dioxide ligase (ADP-forming) | Acetyl-CoA + Carboxybiotin-carboxyl-carrier protein => Holocarboxylase (biotin covalent bound to Lys residue of apoC) + Malonyl-CoA | cytosol | 6.4.1.2 | HMPREF9551_RS04670 and HMPREF9551_RS0124895 | -
POR4: Pyruvate-flavodoxin oxidoreductase (EC 1.2.7.-) | Acetyl-CoA + CO2 + Reduced ferredoxin <=> CoA + Oxidized ferredoxin + H+ + Pyruvate | cytosol | 1.2.7.1 | HMPREF9551_RS21660 | -
POX: pyruvate oxidase | H2O + Pyruvate + Ubiquinone-8 => Acetate + CO2 + Ubiquinol-8 | cytosol | 1.2.2.2 | HMPREF9551_RS08835 | -
ACKr: acetate kinase | Acetate + ATP <=> Acetyl phosphate + ADP | cytosol | 2.7.2.1 | (HMPREF9551_RS13000 or WP_000095707.1 or HMPREF9551_RS15620) or (WP_001295545.1 or HMPREF9551_RS13000) | -
ACYP_2: acylphosphatase (2) | Acetyl phosphate + H2O => Acetate + H+ + phosphate | cytosol | 3.6.1.7 | HMPREF9551_RS17275 | -
PPIACPT: Pyrophosphate:acetate phosphotransferase | Acetate + Diphosphate => Acetyl phosphate + phosphate | cytosol | - | HMPREF9551_RS16615 or HMPREF9551_RS21895 or WP_000855378.1 | -
PTAr: phosphotransacetylase | Acetyl-CoA + phosphate <=> Acetyl phosphate + CoA | cytosol | 2.3.1.8 | HMPREF9551_RS15615 or WP_000086722.1 | -
FHL: Formate-hydrogen lyase | Formate + H+ => CO2 + Hydrogen | cytosol | 1.2.1.2, 1.12.1.2 | - | -
LDH_D2: D-lactate dehydrogenase | D-lactate + Ubiquinone-8 => Pyruvate + Ubiquinol-8 | cytosol | 1.1.2.4 | HMPREF9551_RS01895 or HMPREF9551_RS21670 | -
3SCITMCOAHL: L-Citramalyl-CoA hydro-lyase | (3S)-citramalyl-CoA(5-) <=> H2O + itaconyl-CoA(5-) | cytosol | - | HMPREF9551_RS05440 | -
AACGLYDH: aldehyde dehydrogenase (aminoacetaldehyde, nad[c]) | Aminoacetaldehyde + H2O + NAD+ <=> Glycine + 2 H+ + NADH | cytosol | 1.2.1.3 | WP_000183980.1 or WP_000153502.1 | -
ACTNR: (R)-Acetoin racemase | (R)-Acetoin <=> (S)-Acetoin | cytosol | - | HMPREF9551_RS16210 or WP_000816280.1 or HMPREF9551_RS21605 | -
AKGS: 2-Oxogluterate synthase | CO2 + NADH + Succinyl-CoA => 2-Oxoglutarate + CoA + NAD+ | cytosol | 1.2.4.2, 1.8.1.4, 2.3.1.61 | HMPREF9551_RS09505 or HMPREF9551_RS09510 | -
ALCD19: alcohol dehydrogenase (glycerol) | D-Glyceraldehyde + H+ + NADH <=> Glycerol + NAD+ | cytosol | 1.1.1.1 | HMPREF9551_RS21905 or WP_000741518.1 or HMPREF9551_RS22900 or HMPREF9551_RS06835 or WP_000737348.1 or HMPREF9551_RS10540 or HMPREF9551_RS06720 | -
LCADi: Lactaldehyde Dehydrogenase | H2O + (S)-lactaldehyde + NAD+ => 2 H+ + L-lactate + NADH | cytosol | 1.2.1.22 | HMPREF9551_RS10535 or HMPREF9551_RS23555 | -
LACL: S lactate acetaldehyde lyase formate forming | L-lactate => Acetaldehyde + Formate | cytosol | - | HMPREF9551_RS13500 | -
L_LACD: L-Lactate dehydrogenase, irreversible | 2 Ferricytochrome c + L-lactate => 2 Ferrocytochrome C + 2 H+ + Pyruvate | cytosol | - | HMPREF9551_RS05935 | -
L_LACD2: L-Lactate dehydrogenase (ubiquinone) | L-lactate + Ubiquinone-8 => Pyruvate + Ubiquinol-8 | cytosol | 1.1.2.3 | HMPREF9551_RS05935 | -
L_LACD3: L-Lactate dehydrogenase (menaquinone) | L-lactate + Menaquinone 8 => Menaquinol 8 + Pyruvate | cytosol | 1.1.2.3 | HMPREF9551_RS05935 | -
LCAR2: Lactaldehyde reductase (glycolaldehyde) | glycolaldehyde + H+ + NADH <=> 1,2-Ethanediol + NAD+ | cytosol | - | HMPREF9551_RS11080 or WP_000013588.1 | -
ME2: Malic Enzyme (NADP) | L-malate + NADP+ => CO2 + NADPH + Pyruvate | cytosol | 1.1.1.40 | WP_000342644.1 or HMPREF9551_RS14930 | -
DHAPT: Dihydroxyacetone phosphotransferase | glycerone + Phosphoenolpyruvate => Dihydroxyacetone phosphate + Pyruvate | cytosol | 2.7.1.121 | HMPREF9551_RS01780 or HMPREF9551_RS01780 or HMPREF9551_RS01780 or HMPREF9551_RS01785 or HMPREF9551_RS01780 or HMPREF9551_RS01790 | -
MGSA: Methylglyoxal Synthase | Dihydroxyacetone phosphate => methylglyoxal + phosphate | cytosol | 4.2.3.3 | HMPREF9551_RS17305 or WP_000424181.1 | -
PPC: phosphoenolpyruvate carboxylase | CO2 + H2O + Phosphoenolpyruvate => H+ + Oxaloacetate + phosphate | cytosol | 4.1.1.31 | HMPREF9551_RS14400 or WP_001005586.1 | -
PPIOAACL: Pyrophosphate:oxaloacetate carboxy-lyase (transphosphorylating) | Oxaloacetate + Diphosphate => CO2 + Phosphoenolpyruvate + phosphate | cytosol | - | WP_000122080.1 or HMPREF9551_RS08160 | -